Reactions with no subsystem in Toxoplasma gondii ME49 (part 2 of 2)
Subsystem of model_Tgondii (BioSystemsUM/merlinv4_paper), a genome-scale metabolic model of Toxoplasma gondii ME49. It holds 195 reactions and 268 genes.

reaction | equation | compartment | EC | gene rule | PMID
Eicosanoyl-CoA + 4 Methylmalonyl-CoA + 8 NADPH + 8 H+ + Acyl-carrier protein <=> C32-Mycocerosyl-[acp] + 5 CoA + 4 CO2 + 8 NADP+ + 4 H2O | Acyl-carrier protein + 8 H+ + Eicosanoyl-CoA + 8 NADPH + 4 Methylmalonyl-CoA <-> 4 H2O + 8 NADP+ + C32-Mycocerosyl-[acp] + 4 CO2 + 5 CoA | inside | 2.3.1.111 | TGME49_326200 | -
2,3-Dehydroacyl-CoA + 1-Acyl-sn-glycerol 3-phosphate <=> CoA + Phosphatidate | 1-Acyl-sn-glycerol 3-phosphate + 2,3-Dehydroacyl-CoA <-> Phosphatidate + CoA | inside | 2.3.1.51 | TGME49_240860 or TGME49_297640 | -
2,3-Dehydroacyl-CoA + sn-Glycerol 3-phosphate <=> CoA + 1-Acyl-sn-glycerol 3-phosphate | sn-Glycerol 3-phosphate + 2,3-Dehydroacyl-CoA <-> 1-Acyl-sn-glycerol 3-phosphate + CoA | inside | 2.3.1.15 | TGME49_256980 or TGME49_270910 or TGME49_203570 | -
1-Phosphatidyl-1D-myo-inositol 4-phosphate + H2O <=> 1D-myo-Inositol 1,4-bisphosphate + 1,2-Diacyl-sn-glycerol | H2O + 1-Phosphatidyl-1D-myo-inositol 4-phosphate <-> 1,2-Diacyl-sn-glycerol + 1D-myo-Inositol 1,4-bisphosphate | inside | 3.1.4.11 | PIPLC [TGME49_248830] | -
2,3-Dehydroacyl-CoA + 1,2-Diacyl-sn-glycerol <=> CoA + Triacylglycerol | 1,2-Diacyl-sn-glycerol + 2,3-Dehydroacyl-CoA <-> Triacylglycerol + CoA | inside | 2.3.1.20 | TGME49_232730 | -
1,2-Diacyl-sn-glycerol + H2O <=> 2-Acylglycerol + Fatty acid | H2O + 1,2-Diacyl-sn-glycerol <-> 2-Acylglycerol + Fatty acid | inside | 3.1.1.3 | TGME49_238200 or TGME49_293240 or TGME49_250360 or TGME49_305140 | -
Plasmenylcholine + H2O <=> 1-(1-Alkenyl)-sn-glycero-3-phosphocholine + Fatty acid | H2O + Plasmenylcholine <-> Fatty acid + 1-(1-Alkenyl)-sn-glycero-3-phosphocholine | inside | 3.1.1.4 | TGME49_216680 or TGME49_261230 or TGME49_255510 or TGME49_309210 | -
Acyl-CoA + 2-Acylglycerol <=> CoA + Diacylglycerol | 2-Acylglycerol + Acyl-CoA <-> Diacylglycerol + CoA | inside | 2.3.1.22 | TGME49_226370 | -
2,3-Dehydroacyl-CoA + 2-Acylglycerol <=> CoA + 1,2-Diacyl-sn-glycerol | 2-Acylglycerol + 2,3-Dehydroacyl-CoA <-> 1,2-Diacyl-sn-glycerol + CoA | inside | 2.3.1.22 | TGME49_226370 | -
ATP + Phytanate + CoA <=> AMP + Diphosphate + Phytanoyl-CoA | Phytanate + ATP + CoA <-> Diphosphate + AMP + Phytanoyl-CoA | inside | 6.2.1.24 | TGME49_243800 or TGME49_310150 | -
1-Octanol + NAD+ <=> 1-Octanal + NADH + H+ | NAD+ + 1-Octanol <-> H+ + 1-Octanal + NADH | inside | 1.1.1.73, 1.1.1.1 | TGME49_311780 | -
3-Phospho-D-glyceroyl phosphate + H2O <=> 3-Phospho-D-glycerate + Orthophosphate | H2O + 3-Phospho-D-glyceroyl phosphate <-> Orthophosphate + 3-Phospho-D-glycerate | inside | 3.6.1.7 | TGME49_258940 | -
2-Hydroxyglutarate + NAD+ <=> 2-Oxoglutarate + NADH + H+ | NAD+ + 2-Hydroxyglutarate <-> H+ + NADH + 2-Oxoglutarate | inside | 1.1.1.95 | TGME49_239820 | -
Procollagen L-proline + 2-Oxoglutarate + Oxygen <=> Procollagen trans-4-hydroxy-L-proline + Succinate + CO2 | Oxygen + 2-Oxoglutarate + Procollagen L-proline <-> Succinate + Procollagen trans-4-hydroxy-L-proline + CO2 | inside | 1.14.11.2 | TGME49_221270 or TGME49_290920 | -
L-Ornithine + 2-Oxoglutarate <=> Delta1-Pyrroline-5-carboxylate + L-Glutamate + H2O | L-Ornithine + 2-Oxoglutarate <-> L-Glutamate + H2O + Delta1-Pyrroline-5-carboxylate | inside | 2.6.1.13 | TGME49_269110 | -
ATP + 10-Formyltetrahydrofolate + L-Glutamate <=> ADP + Orthophosphate + (6R)-10-Formyltetrahydropteroyldiglutamate | L-Glutamate + ATP + 10-Formyltetrahydrofolate <-> ADP + Orthophosphate + (6R)-10-Formyltetrahydropteroyldiglutamate | inside | 6.3.2.17, 6.3.2.12 | TGME49_271350 | -
D-Glyceraldehyde 3-phosphate + D-Ribulose 5-phosphate + L-Glutamine <=> Pyridoxal phosphate + L-Glutamate + Orthophosphate + 3 H2O | D-Ribulose 5-phosphate + D-Glyceraldehyde 3-phosphate + L-Glutamine <-> L-Glutamate + 3 H2O + Pyridoxal phosphate + Orthophosphate | inside | 4.3.3.6 | TGME49_237140 or TGME49_281490 | -
D-Ribose 5-phosphate + D-Glyceraldehyde 3-phosphate + Ammonia <=> Pyridoxal phosphate + 4 H2O + Orthophosphate | Ammonia + D-Ribose 5-phosphate + D-Glyceraldehyde 3-phosphate <-> 4 H2O + Pyridoxal phosphate + Orthophosphate | inside | 4.3.3.6 | TGME49_281490 or TGME49_237140 | -
Acyl-CoA + Oxygen <=> trans-2,3-Dehydroacyl-CoA + Hydrogen peroxide | Oxygen + Acyl-CoA <-> trans-2,3-Dehydroacyl-CoA + Hydrogen peroxide | inside | 1.3.3.6 | TGME49_247500 or TGME49_315480 | -
trans-2,3-Dehydroacyl-CoA + NADPH + H+ <=> Long-chain acyl-CoA + NADP+ | H+ + NADPH + trans-2,3-Dehydroacyl-CoA <-> Long-chain acyl-CoA + NADP+ | inside | 1.3.1.93 | TGME49_285240 | -
Long-chain acyl-CoA + 2 NADPH + 2 H+ <=> Long-chain alcohol + 2 NADP+ + CoA | Long-chain acyl-CoA + 2 H+ + 2 NADPH <-> 2 NADP+ + Long-chain alcohol + CoA | inside | 1.2.1.84 | TGME49_203580 | -
Secondary alcohol + NADP+ <=> Ketone + NADPH + H+ | Secondary alcohol + NADP+ <-> H+ + NADPH + Ketone | inside | 1.1.1.184 | TGME49_290890 or TGME49_306450 | -
Cyanohydrin <=> Ketone + Cyanide ion | Cyanohydrin <-> Cyanide ion + Ketone | inside | 4.1.2.46, 4.1.2.47, 4.1.2.10, 4.1.2.11 | TGME49_253120 or TGME49_253150 or TGME49_244850 or TGME49_243655 or TGME49_213340 | -
Carbonic acid <=> CO2 + H2O | Carbonic acid <-> H2O + CO2 | inside | 4.2.1.1 | TGME49_259950 or TGME49_297070 | -
Ubiquinol + NAD+ <=> Ubiquinone + NADH + H+ | NAD+ + Ubiquinol <-> H+ + Ubiquinone + NADH | inside | 1.6.5.9 | NDH2-I [TGME49_209150] or TGME49_288830 | -
4,5alpha-Dihydrocortisone + NADP+ <=> Cortisone + NADPH + H+ | NADP+ + 4,5alpha-Dihydrocortisone <-> H+ + NADPH + Cortisone | inside | 1.3.1.22 | TGME49_304480 | -
(6R)-6beta-Hydroxy-1,4,5,6-tetrahydronicotinamide-adenine dinucleotide phosphate <=> (6S)-6beta-Hydroxy-1,4,5,6-tetrahydronicotinamide-adenine dinucleotide phosphate | (6R)-6beta-Hydroxy-1,4,5,6-tetrahydronicotinamide-adenine dinucleotide phosphate <-> (6S)-6beta-Hydroxy-1,4,5,6-tetrahydronicotinamide-adenine dinucleotide phosphate | inside | 5.1.99.6 | TGME49_249650 or TGME49_255900 | -
ATP + (6S)-6beta-Hydroxy-1,4,5,6-tetrahydronicotinamide-adenine dinucleotide phosphate <=> ADP + Orthophosphate + NADPH | (6S)-6beta-Hydroxy-1,4,5,6-tetrahydronicotinamide-adenine dinucleotide phosphate + ATP <-> ADP + NADPH + Orthophosphate | inside | 4.2.1.93 | TGME49_258160 | -
Vitamin K + Oxidized dithiothreitol + H2O <=> Vitamin K epoxide + Dithiothreitol | H2O + Vitamin K + Oxidized dithiothreitol <-> Dithiothreitol + Vitamin K epoxide | inside | 1.17.4.4 | TGME49_249760 or TGME49_203720 | -
Diphosphate + H2O <=> 2 Orthophosphate | Diphosphate + H2O <-> 2 Orthophosphate | inside | 3.6.1.1 | TGME49_260790 or TGME49_283830 | -
1-Methyl-4-phenyl-1,2,3,6-tetrahydropyridine + NADPH + H+ + Oxygen <=> 1-Methyl-4-phenyl-1,2,3,6-tetrahydropyridine N-oxide + NADP+ + H2O | 1-Methyl-4-phenyl-1,2,3,6-tetrahydropyridine + Oxygen + H+ + NADPH <-> H2O + 1-Methyl-4-phenyl-1,2,3,6-tetrahydropyridine N-oxide + NADP+ | inside | 1.14.13.8 | TGME49_232540 | -
Cytochrome P-450 oxidized form + NADPH <=> Cytochrome P-450 reduced form + NADP+ + H+ | NADPH + Cytochrome P-450 oxidized form <-> H+ + NADP+ + Cytochrome P-450 reduced form | inside | 1.6.2.4 | TGME49_249320 or TGME49_219630 | -
(S)-Malate + Oxygen <=> Oxaloacetate + Hydrogen peroxide | Oxygen + (S)-Malate <-> Oxaloacetate + Hydrogen peroxide | inside | 1.1.5.4 | TGME49_288500 | -
Oxaloacetate <=> 2-Hydroxyethylenedicarboxylate | Oxaloacetate <-> 2-Hydroxyethylenedicarboxylate | inside | 5.3.2.2 | TGME49_267330 | -
N,N-Dimethylaniline + Oxygen + NADPH + H+ <=> N,N-Dimethylaniline N-oxide + NADP+ + H2O | Oxygen + H+ + NADPH + N,N-Dimethylaniline <-> H2O + NADP+ + N,N-Dimethylaniline N-oxide | inside | 1.14.13.8 | TGME49_232540 | -
ATP + Arachidonate + CoA <=> AMP + Diphosphate + Arachidonyl-CoA | ATP + Arachidonate + CoA <-> Diphosphate + Arachidonyl-CoA + AMP | inside | 6.2.1.15 | TGME49_310150 or TGME49_243800 or TGME49_297220 or TGME49_310080 | -
6-Lactoyl-5,6,7,8-tetrahydropterin <=> 6-(1'-Hydroxy-2'-oxopropyl)-tetrahydropterin | 6-Lactoyl-5,6,7,8-tetrahydropterin <-> 6-(1'-Hydroxy-2'-oxopropyl)-tetrahydropterin | inside | 1.1.1.153 | TGME49_231920 | -
UTP + alpha-D-Aldose 1-phosphate <=> Diphosphate + UDP-sugar | UTP + alpha-D-Aldose 1-phosphate <-> Diphosphate + UDP-sugar | inside | 2.7.7.64 | TGME49_218200 | -
2 Superoxide + 2 H+ <=> Hydrogen peroxide + Oxygen | 2 H+ + 2 Superoxide <-> Oxygen + Hydrogen peroxide | inside | 1.15.1.1 | TGME49_225510 or SOD2 [TGME49_316330] or SOD [TGME49_316310] or SOD3 [TGME49_316190] | -
ATP + [3-Methyl-2-oxobutanoate dehydrogenase (2-methylpropanoyl-transferring)] <=> ADP + [3-Methyl-2-oxobutanoate dehydrogenase (2-methylpropanoyl-transferring)] phosphate | ATP + [3-Methyl-2-oxobutanoate dehydrogenase (2-methylpropanoyl-transferring)] <-> [3-Methyl-2-oxobutanoate dehydrogenase (2-methylpropanoyl-transferring)] phosphate + ADP | inside | 2.7.11.4 | TGME49_318560 | -
Alprostadil + NADP+ <=> (13E)-11alpha-Hydroxy-9,15-dioxoprost-13-enoate + NADPH + H+ | NADP+ + Alprostadil <-> H+ + (13E)-11alpha-Hydroxy-9,15-dioxoprost-13-enoate + NADPH | inside | 1.1.1.197 | TGME49_290890 | -
NADPH + 2 Ferricytochrome <=> NADP+ + 2 Ferrocytochrome + H+ | NADPH + 2 Ferricytochrome <-> H+ + NADP+ + 2 Ferrocytochrome | inside | 1.6.2.4 | TGME49_219630 or TGME49_249320 | -
ATP + [Acetyl-CoA carboxylase] <=> ADP + [Acetyl-CoA carboxylase] phosphate | ATP + [Acetyl-CoA carboxylase] <-> [Acetyl-CoA carboxylase] phosphate + ADP | inside | 2.7.11.27 | TGME49_291050 | -
N1-Acetylspermine + Oxygen + H2O <=> Spermidine + 3-Acetamidopropanal + Hydrogen peroxide | N1-Acetylspermine + H2O + Oxygen <-> 3-Acetamidopropanal + Hydrogen peroxide + Spermidine | inside | 1.5.3.13, 1.5.3.17 | LSD1 [TGME49_242415] | -
Spermidine + NAD+ <=> Dehydrospermidine + NADH + H+ | NAD+ + Spermidine <-> Dehydrospermidine + H+ + NADH | inside | 2.5.1.46 | TGME49_235620 | -
[eIF5A-precursor]-lysine + Spermidine <=> [eIF5A-precursor]-deoxyhypusine + 1,3-Diaminopropane | [eIF5A-precursor]-lysine + Spermidine <-> 1,3-Diaminopropane + [eIF5A-precursor]-deoxyhypusine | inside | 2.5.1.46 | TGME49_235620 | -
N1-Acetylspermidine + Oxygen + H2O <=> Putrescine + 3-Acetamidopropanal + Hydrogen peroxide | H2O + Oxygen + N1-Acetylspermidine <-> Putrescine + 3-Acetamidopropanal + Hydrogen peroxide | inside | 1.5.3.13, 1.5.3.17 | LSD1 [TGME49_242415] | -
all-trans-Octaprenyl diphosphate + 4-Hydroxybenzoate <=> 3-Octaprenyl-4-hydroxybenzoate + Diphosphate | all-trans-Octaprenyl diphosphate + 4-Hydroxybenzoate <-> Diphosphate + 3-Octaprenyl-4-hydroxybenzoate | inside | 2.5.1.39 | TGME49_259130 | -
ATP + [Hydroxymethylglutaryl-CoA reductase (NADPH)] <=> ADP + [Hydroxymethylglutaryl-CoA reductase (NADPH)] phosphate | ATP + [Hydroxymethylglutaryl-CoA reductase (NADPH)] <-> ADP + [Hydroxymethylglutaryl-CoA reductase (NADPH)] phosphate | inside | 2.7.11.31 | TGME49_291050 | -
Cyclobutadipyrimidine <=> 2 Pyrimidine 5'-deoxynucleotide | Cyclobutadipyrimidine <-> 2 Pyrimidine 5'-deoxynucleotide | inside | 4.1.99.3 | TGME49_206400 | -
3-Hydroxy-2-methylpropanoyl-CoA + H2O <=> 3-Hydroxy-2-methylpropanoate + CoA | H2O + 3-Hydroxy-2-methylpropanoyl-CoA <-> 3-Hydroxy-2-methylpropanoate + CoA | inside | 3.1.2.4 | TGME49_294190 or TGME49_224090 | -
3-Hydroxy-2-methylpropanoate + NAD+ <=> 2-Methyl-3-oxopropanoate + NADH + H+ | 3-Hydroxy-2-methylpropanoate + NAD+ <-> 2-Methyl-3-oxopropanoate + H+ + NADH | inside | 1.1.1.31 | TGME49_272410 | -
4-Cresol + Oxygen + NADPH + H+ <=> 4-Methylcatechol + NADP+ + H2O | Oxygen + H+ + 4-Cresol + NADPH <-> H2O + NADP+ + 4-Methylcatechol | inside | 1.14.13.7 | TGME49_220360 | -
L-Serine + L-Homocysteine <=> Cystathionine + H2O | L-Serine + L-Homocysteine <-> H2O + Cystathionine | inside | 4.2.1.22 | TGME49_259180 or TGME49_325200 | -
UDP-glucose + Glycogenin <=> UDP + alpha-D-Glucosylglycogenin | UDP-glucose + Glycogenin <-> UDP + alpha-D-Glucosylglycogenin | inside | 2.4.1.186 | TGME49_310400 | -
S-Adenosyl-L-methionine + L-Histidine-[translation elongation factor 2] <=> 5'-Methylthioadenosine + Peptide 2-(3-carboxy-3-aminopropyl)-L-histidine | L-Histidine-[translation elongation factor 2] + S-Adenosyl-L-methionine <-> 5'-Methylthioadenosine + Peptide 2-(3-carboxy-3-aminopropyl)-L-histidine | inside | 2.5.1.108 | TGME49_261060 | -
Glycine + H2O + NAD+ <=> Glyoxylate + Ammonia + NADH + H+ | Glycine + H2O + NAD+ <-> H+ + Glyoxylate + Ammonia + NADH | inside | 1.4.1.1, 1.4.1.10 | TGME49_315260 or TGME49_203500 | -
ATP + Peptide diphthine + Ammonia + H+ <=> AMP + Diphosphate + Peptide diphthamide | Peptide diphthine + H+ + Ammonia + ATP <-> Diphosphate + AMP + Peptide diphthamide | inside | 6.3.1.14 | TGME49_202850 | -
S-(2-Hydroxyacyl)glutathione + H2O <=> Glutathione + 2-Hydroxy carboxylate | H2O + S-(2-Hydroxyacyl)glutathione <-> 2-Hydroxy carboxylate + Glutathione | inside | 3.1.2.6 | TGME49_281630 | -
Sulfuric monoester + Glutathione <=> Sulfate + R-S-Glutathione | Sulfuric monoester + Glutathione <-> R-S-Glutathione + Sulfate | inside | 2.5.1.18 | TGME49_240560 | -
2 Glutathione + NAD+ <=> Glutathione disulfide + NADH + H+ | NAD+ + 2 Glutathione <-> Glutathione disulfide + H+ + NADH | inside | 1.8.1.7 | TGME49_219125 or TGME49_219130 or TGME49_246920 | -
alpha-D-Hexose 1-phosphate <=> alpha-D-Hexose 6-phosphate | alpha-D-Hexose 1-phosphate <-> alpha-D-Hexose 6-phosphate | inside | 5.4.2.2 | GPM1 [TGME49_285980] or GPM2 [TGME49_318580] | -
ATP + 2 H2O <=> AMP + 2 Orthophosphate | 2 H2O + ATP <-> AMP + 2 Orthophosphate | inside | 3.6.1.5 | TGME49_307800 or TGME49_299250 | -
all-trans-Hexaprenyl diphosphate + 4-Hydroxybenzoate <=> 3-Hexaprenyl-4-hydroxybenzoate + Diphosphate | all-trans-Hexaprenyl diphosphate + 4-Hydroxybenzoate <-> Diphosphate + 3-Hexaprenyl-4-hydroxybenzoate | inside | 2.5.1.39 | TGME49_259130 | -
L-Threonine + ATP + HCO3- + H+ <=> L-Threonylcarbamoyladenylate + Diphosphate + H2O | L-Threonine + H+ + ATP + HCO3- <-> Diphosphate + H2O + L-Threonylcarbamoyladenylate | inside | 2.7.7.87 | TGME49_294010 | -
S-(Hydroxymethyl)glutathione + NADP+ <=> S-Formylglutathione + NADPH + H+ | NADP+ + S-(Hydroxymethyl)glutathione <-> H+ + S-Formylglutathione + NADPH | inside | 1.1.1.284 | TGME49_311780 | -
Glycerophosphodiester + H2O <=> Alcohol + sn-Glycerol 3-phosphate | H2O + Glycerophosphodiester <-> sn-Glycerol 3-phosphate + Alcohol | inside | 3.1.4.46 | TGME49_216050 or TGME49_216140 | -
Orthophosphoric monoester + H2O <=> Alcohol + Orthophosphate | H2O + Orthophosphoric monoester <-> Alcohol + Orthophosphate | inside | 3.1.3.1, 3.1.3.2 | TGME49_228160 or TGME49_297650 or TGME49_265830 or GAP50 [TGME49_219320] or IMC2A [TGME49_228170] | -
sn-Glycerol 3-phosphate + Ubiquinone <=> Glycerone phosphate + Ubiquinol | sn-Glycerol 3-phosphate + Ubiquinone <-> Glycerone phosphate + Ubiquinol | inside | 1.1.5.3 | TGME49_263730 | -
Glycerone phosphate + H2O <=> Glycerone + Orthophosphate | H2O + Glycerone phosphate <-> Orthophosphate + Glycerone | inside | 3.1.3.1, 3.1.3.2 | IMC2A [TGME49_228170] or TGME49_228160 or TGME49_265830 or TGME49_297650 or GAP50 [TGME49_219320] | -
D-Xylulose 5-phosphate + Thiamin diphosphate <=> alpha,beta-Dihydroxyethyl-TPP + D-Glyceraldehyde 3-phosphate | Thiamin diphosphate + D-Xylulose 5-phosphate <-> alpha,beta-Dihydroxyethyl-TPP + D-Glyceraldehyde 3-phosphate | inside | 2.2.1.1, 2.2.1.3 | TGME49_318300 or TGME49_318310 | -
Sedoheptulose 7-phosphate + Thiamin diphosphate <=> alpha,beta-Dihydroxyethyl-TPP + D-Ribose 5-phosphate | Thiamin diphosphate + Sedoheptulose 7-phosphate <-> alpha,beta-Dihydroxyethyl-TPP + D-Ribose 5-phosphate | inside | 2.2.1.1 | TGME49_318300 or TGME49_318310 | -
dTDP-glucose <=> dTDP-galactose | dTDP-glucose <-> dTDP-galactose | inside | 5.1.3.2 | TGME49_225880 | -
Malonyl-CoA + Acyl-CoA <=> 3-Oxoacyl-CoA + CoA + CO2 | Malonyl-CoA + Acyl-CoA <-> 3-Oxoacyl-CoA + CO2 + CoA | inside | 2.3.1.199 | TGME49_242380 or TGME49_300160 or TGME49_205350 or TGME49_253880 | -
Tetradecanoyl-CoA + N-Terminal-glycyl-[protein] <=> CoA + N-Terminal-N-tetradecanoylglycyl-[protein] | Tetradecanoyl-CoA + N-Terminal-glycyl-[protein] <-> N-Terminal-N-tetradecanoylglycyl-[protein] + CoA | inside | 2.3.1.97 | TGME49_209160 | -
ATP + Caldesmon <=> ADP + Caldesmon phosphate | ATP + Caldesmon <-> ADP + Caldesmon phosphate | inside | 2.7.11.17 | ROP25 [TGME49_202780] or TGME49_281430 or ROP24 [TGME49_252360] or TGME49_226540 or TGME49_239420 or ROP27 [TGME49_313330] or TGME49_306480 or ROP21 [TGME49_263220] or TGME49_255710 or TGME49_212970 or CDPK7 [TGME49_228750] or ROP31 [TGME49_258800] or TGME49_243340 or TGME49_275610 or ROP17 [TGME49_258580] | -
UDP-N-acetyl-D-galactosamine + Polypeptide <=> UDP + N-Acetyl-alpha-D-galactosaminyl-polypeptide | Polypeptide + UDP-N-acetyl-D-galactosamine <-> UDP + N-Acetyl-alpha-D-galactosaminyl-polypeptide | inside | 2.4.1.41 | TGME49_318730 or TGME49_256080 or TGME49_258770 or TGME49_259530 or TGME49_278518 | -
myo-Inositol phosphate + H2O <=> myo-Inositol + Orthophosphate | H2O + myo-Inositol phosphate <-> myo-Inositol + Orthophosphate | inside | 3.1.3.25 | TGME49_222970 | -
Crotonoyl-CoA + H2O <=> 3-Hydroxybutanoyl-CoA | H2O + Crotonoyl-CoA <-> 3-Hydroxybutanoyl-CoA | inside | 4.2.1.17 | TGME49_317705 or TGME49_242390 | -
3-Hydroxybutanoyl-CoA + NADP+ <=> Acetoacetyl-CoA + NADPH + H+ | NADP+ + 3-Hydroxybutanoyl-CoA <-> H+ + Acetoacetyl-CoA + NADPH | inside | 1.1.1.157 | TGME49_232090 | -
Oxygen + 4 Ferrocytochrome c2 <=> 4 Ferricytochrome c2 + 2 H2O | Oxygen + 4 Ferrocytochrome c2 <-> 2 H2O + 4 Ferricytochrome c2 | inside | 1.7.2.1, 7.1.1.9 | TGME49_323400 or TGME49_322600 or TGME49_310470 or TGME49_237120 | -
Dolichyl diphosphooligosaccharide + Protein asparagine <=> Dolichyl diphosphate + Glycoprotein with the oligosaccharide chain attached by N-glycosyl linkage to protein L-asparagine | Protein asparagine + Dolichyl diphosphooligosaccharide <-> Dolichyl diphosphate + Glycoprotein with the oligosaccharide chain attached by N-glycosyl linkage to protein L-asparagine | inside | 2.4.99.18 | TGME49_218470 or TGME49_231430 or TGME49_202572 or TGME49_271760 | -
ATP + Myosin light chain <=> ADP + Myosin light chain phosphate | ATP + Myosin light chain <-> Myosin light chain phosphate + ADP | inside | 2.7.11.18 | ROP20 [TGME49_258230] or TGME49_323300 or CDPK8 [TGME49_292055] or TGME49_323330 or TGME49_242118 or TGME49_322100 or TGME49_322000 or TGME49_256880 or ROP19B [TGME49_242250] or ROP19A [TGME49_242240] or ROP29 [TGME49_242230] or TGME49_322120 or TGME49_237860 or ROP38 [TGME49_242110] or TGME49_322130 or TGME49_322010 or TGME49_269730 or ROP39 [TGME49_262050] or TGME49_242100 or TGME49_239420 or TGME49_322020 or TGME49_234270 | -
D-Arabinono-1,4-lactone + Oxygen <=> Dehydro-D-arabinono-1,4-lactone + Hydrogen peroxide | Oxygen + D-Arabinono-1,4-lactone <-> Dehydro-D-arabinono-1,4-lactone + Hydrogen peroxide | inside | 1.1.3.37 | TGME49_248740 | -
(3S)-3-Hydroxyacyl-CoA <=> (3E)-3-Enoyl-CoA + H2O | (3S)-3-Hydroxyacyl-CoA <-> H2O + (3E)-3-Enoyl-CoA | inside | 4.2.1.17 | TGME49_317705 or TGME49_242390 | -
(3E)-3-Enoyl-CoA + NADP+ <=> (2E,4Z)-2,4-Dienoyl-CoA + NADPH + H+ | NADP+ + (3E)-3-Enoyl-CoA <-> (2E,4Z)-2,4-Dienoyl-CoA + H+ + NADPH | inside | 1.3.1.124 | TGME49_226300 | -
(3E)-3-Enoyl-CoA + NADP+ <=> (2E,4E)-2,4-Dienoyl-CoA + NADPH + H+ | NADP+ + (3E)-3-Enoyl-CoA <-> H+ + NADPH + (2E,4E)-2,4-Dienoyl-CoA | inside | 1.3.1.124 | TGME49_226300 | -
ATP + Phytic acid <=> ADP + 5-PP-InsP5 | Phytic acid + ATP <-> ADP + 5-PP-InsP5 | inside | 2.7.4.21 | TGME49_304650 | -
Prostaglandin D2 + NADP+ <=> (5Z,13E)-9alpha-Hydroxy-11,15-dioxoprosta-5,13-dienoate + NADPH + H+ | NADP+ + Prostaglandin D2 <-> H+ + NADPH + (5Z,13E)-9alpha-Hydroxy-11,15-dioxoprosta-5,13-dienoate | inside | 1.1.1.196 | TGME49_290890 | -
Pyruvate + CoA + NADP+ <=> Acetyl-CoA + CO2 + NADPH + H+ | NADP+ + Pyruvate + CoA <-> H+ + NADPH + CO2 + Acetyl-CoA | inside | 1.2.1.51 | TGME49_249320 | -
Acetyl-CoA + [alpha-Tubulin]-L-lysine <=> CoA + [alpha-Tubulin]-N6-acetyl-L-lysine | [alpha-Tubulin]-L-lysine + Acetyl-CoA <-> [alpha-Tubulin]-N6-acetyl-L-lysine + CoA | inside | 2.3.1.108 | TGME49_319600 | -
Acetyl-CoA + Histone-L-lysine <=> CoA + Histone N6-acetyl-L-lysine | Histone-L-lysine + Acetyl-CoA <-> Histone N6-acetyl-L-lysine + CoA | inside | 2.3.1.48 | TGME49_276180 or TGME49_239590 or TGME49_278280 or TGME49_306460 or MYSTB [TGME49_207080] or TGME49_249460 or TFIIB [TGME49_292010] or HAT1 [TGME49_293380] or TGME49_221890 or MYSTA [TGME49_318330] or GCN5A [TGME49_254555] or GCN5B [TGME49_243440] or TGME49_263580 or TGME49_258990 | -
2-Methylbutanoyl-CoA + Electron-transferring flavoprotein <=> 2-Methylbut-2-enoyl-CoA + Reduced electron-transferring flavoprotein + H+ | 2-Methylbutanoyl-CoA + Electron-transferring flavoprotein <-> 2-Methylbut-2-enoyl-CoA + H+ + Reduced electron-transferring flavoprotein | inside | 1.3.8.5 | TGME49_266270 or TGME49_205430 | -
Glutaryl-CoA + Electron-transferring flavoprotein <=> Glutaconyl-1-CoA + Reduced electron-transferring flavoprotein | Electron-transferring flavoprotein + Glutaryl-CoA <-> Glutaconyl-1-CoA + Reduced electron-transferring flavoprotein | inside | 1.3.8.6 | TGME49_231900 | -
Reduced electron-transferring flavoprotein + Ubiquinone <=> Electron-transferring flavoprotein + Ubiquinol | Reduced electron-transferring flavoprotein + Ubiquinone <-> Electron-transferring flavoprotein + Ubiquinol | inside | 1.5.5.1 | TGME49_265230 | -